One subsystem of ST31246_grampos_2022gapclosed (jeremymchacon/comets_protocols), a genome-scale metabolic model of an organism or community that the file does not name: 12 reactions and 22 genes.
The model file names no subsystems; reactions are grouped by the subsystem or pathway that their identifiers have in BiGG, VMH, KEGG or MetaCyc, so a group may be only a fragment of its pathway.

1. Oxoglutarate dehydrogenase (dihydrolipoamide S-succinyltransferase), EC 2.3.1.61
   Coenzyme A + S Succinyldihydrolipoamide => Succinyl-CoA + Dihydrolipoamide  (cytosol)
   Genes: ST2698414300

2. Succinyl-CoA synthetase (ADP-forming), EC 6.2.1.5
   ATP + Coenzyme A + Succinate <=> ADP + Phosphate + Succinyl-CoA  (cytosol)
   Genes: G_ST2698408890 or (G_ST2698411230 and ST2698411231)

3. Fumarate reductase
   Fumarate + Menaquinol 8 => Menaquinone 8 + Succinate  (cytosol)
   Genes: (G_ST2698410908 and ST2698411152 and ST2698411153 and ST2698411154) or (G_ST2698410909 and ST2698411152 and ST2698411153 and ST2698411154) or (G_ST2698411152 and ST2698411153 and ST2698411154 and ST2698411155)

4. Fumarate reductase, EC 1.3.99.1
   2-Demethylmenaquinol 8 + Fumarate => 2-Demethylmenaquinone 8 + Succinate  (cytosol)
   Genes: (G_ST2698410908 and ST2698411152 and ST2698411153 and ST2698411154) or (G_ST2698410909 and ST2698411152 and ST2698411153 and ST2698411154) or (G_ST2698411152 and ST2698411153 and ST2698411154 and ST2698411155)

5. Fumarase, EC 4.2.1.2
   Fumarate + H2O <=> L-Malate  (cytosol)
   Genes: G_ST2698410970 or ST2698410977

6. Malate dehydrogenase, EC 1.1.1.37
   L-Malate + Nicotinamide adenine dinucleotide <=> H+ + Nicotinamide adenine dinucleotide - reduced + Oxaloacetate  (cytosol)
   Genes: G_ST2698409433 or ST2698411216

7. Citrate synthase, EC 2.3.3.3
   Acetyl-CoA + H2O + Oxaloacetate => Citrate + Coenzyme A + H+  (cytosol)
   Genes: G_ST2698412772 or ST2698413469

8. Aconitase, EC 4.2.1.3
   Citrate <=> Isocitrate  (cytosol)
   Genes: ST2698409967

9. Isocitrate dehydrogenase (NADP), EC 1.1.1.42
   Isocitrate + Nicotinamide adenine dinucleotide phosphate <=> 2-Oxoglutarate + CO2 + Nicotinamide adenine dinucleotide phosphate - reduced  (cytosol)
   Genes: ST2698408981

10. 2 oxoglutarate decarboxylase, EC 4.1.1.71
   2-Oxoglutarate + H+ => CO2 + Succinic semialdehyde  (cytosol)
   Genes: ST2698410708

11. Citrate lyase, EC 4.1.3.6
   Citrate => Acetate + Oxaloacetate  (cytosol)
   Genes: G_ST2698409588 or ST2698413909

12. Succinate dehydrogenase, EC 1.3.5.1
   Flavin adenine dinucleotide reduced + Fumarate => Flavin adenine dinucleotide oxidized + Succinate  (cytosol)
   Genes: (G_ST2698410908 and ST2698411152 and ST2698411153 and ST2698411154) or (G_ST2698410909 and ST2698411152 and ST2698411153 and ST2698411154) or (G_ST2698411152 and ST2698411153 and ST2698411154 and ST2698411155)

Subsystem: Citric Acid Cycle